Butanoate metabolism in Limosilactobacillus ingluviei DSM 15946
Subsystem of Lactobacillus ingluviei DSM 15946 (Tjmoutinho/Lactobacillus), a genome-scale metabolic model of Limosilactobacillus ingluviei DSM 15946. It holds 4 reactions and 3 genes.
The model file names no subsystems; reactions are grouped by the subsystem or pathway that their identifiers have in BiGG, VMH, KEGG or MetaCyc, so a group may be only a fragment of its pathway.

1. (R,R)-Butane-2,3-diol:NAD+ oxidoreductase, EC 1.1.1.4
   NAD + BDOH <=> NADH + H+ + ACTN  (cytosol)
   Genes: 1423760_._3_._peg_._2034

2. (R)-Acetoin racemase, EC 5.1.2.4
   ACTN <=> (S)-Acetoin  (cytosol)
   Genes: 1423760_._3_._peg_._1234

3. Acetoin:NAD+ oxidoreductase, EC 1.1.1.-, 1.1.1.304, 1.1.1.5
   NAD + ACTN <=> NADH + H+ + DTYL  (cytosol)
   Genes: 1423760_._3_._peg_._2034

4. rxn02527, EC 1.1.1.-
   NADH + H+ + Butanal <=> NAD + n-Butanol  (cytosol)
   Genes: 1423760_._3_._peg_._2057